A KEGG organism pathway
Organism: Numenius arquata (Eurasian curlew) (Eukaryotes > Animals > Birds > other Neoaves)
Projected from a reference pathway through KEGG orthologs, so not all of it need apply to this organism.
Only part of this genome's gene assignments is listed here. (part 2 of 10)

## Reaction sequence 6
- Alternative to steps 5-6: 2-Oxoadipate <=> Glutaryl-CoA. 2-Oxoadipate + CoA + NAD+ <=> Glutaryl-CoA + CO2 + NADH + H+ (R01933, EC 1.2.1.-). Catalysed by dihydrolipoyl dehydrogenase: DLD (141462646); 2-oxoglutarate dehydrogenase E2 component (dihydrolipoamide succinyltransferase): DLST; 2-oxoadipate dehydrogenase E1 component: DHTKD1.
7) New starting compound: Enzyme N6-(dihydrolipoyl)lysine <=> Enzyme N6-(lipoyl)lysine. Enzyme N6-(dihydrolipoyl)lysine + NAD+ <=> Enzyme N6-(lipoyl)lysine + NADH + H+ (R07618, EC 1.8.1.4). Catalysed by dihydrolipoyl dehydrogenase: DLD.
8) From the product of step 6: Glutaryl-CoA <=> Crotonoyl-CoA. Glutaryl-CoA + Electron-transferring flavoprotein <=> Crotonoyl-CoA + Reduced electron-transferring flavoprotein + CO2 (R02488, EC 1.3.8.6). Catalysed by glutaryl-CoA dehydrogenase: GCDH (141478930).
9) Crotonoyl-CoA <=> (S)-3-Hydroxybutanoyl-CoA. Reaction R03026 (ECHS1, EHHADH, HADHA), as in step 26 of reaction sequence 2.
10) (S)-3-Hydroxybutanoyl-CoA <=> Acetoacetyl-CoA. Reaction R01975 (HADH, EHHADH), as in step 27 of reaction sequence 2.

## Reaction sequence 7
1) Oxaloacetate <=> Phosphoenolpyruvate. GTP + Oxaloacetate <=> GDP + Phosphoenolpyruvate + CO2 (R00431, EC 4.1.1.32). Catalysed by phosphoenolpyruvate carboxykinase (GTP): PCK1 (141470962). Alternatively: ITP + Oxaloacetate <=> IDP + Phosphoenolpyruvate + CO2 (R00726, EC 4.1.1.32). Catalysed by phosphoenolpyruvate carboxykinase (GTP): PCK1.
2) Phosphoenolpyruvate <=> 2-Phospho-D-glycerate. Reaction R00658 (ENO2, ENO1, ENO4), as in step 9 of reaction sequence 5.
3) 2-Phospho-D-glycerate <=> 3-Phospho-D-glycerate. Reaction R01518 (PGAM1, BPGM), as in step 8 of reaction sequence 5.
4) 3-Phospho-D-glycerate <=> 3-Phospho-D-glyceroyl phosphate. Reaction R01512 (PGK1), as in step 7 of reaction sequence 5.
5) 3-Phospho-D-glyceroyl phosphate <=> D-Glyceraldehyde 3-phosphate. Reaction R01061 (GAPDH), as in step 6 of reaction sequence 5.
6) D-Glyceraldehyde 3-phosphate <=> Glycerone phosphate. Reaction R01015 (TPI1), as in step 5 of reaction sequence 5.
7) Glycerone phosphate + D-Glyceraldehyde 3-phosphate <=> D-Fructose 1,6-bisphosphate. Reaction R01068 (ALDOC, ALDOB, 141478767), as in step 4 of reaction sequence 5.
8) D-Fructose 1,6-bisphosphate <=> D-Fructose 6-phosphate. D-Fructose 1,6-bisphosphate + H2O <=> D-Fructose 6-phosphate + Orthophosphate (R00762, EC 3.1.3.11). Catalysed by fructose-1,6-bisphosphatase I: 141476929.

## Reaction sequence 8
1) ADP <=> dADP. dADP + Thioredoxin disulfide + H2O <=> Thioredoxin + ADP (R02017, EC 1.17.4.1). Catalysed by ribonucleoside-diphosphate reductase subunit M1: RRM1 (141479411); ribonucleoside-diphosphate reductase subunit M2: RRM2B (141462943), RRM2 (141468323).
2) dADP <=> dATP. ATP + dADP <=> ADP + dATP (R01137, EC 2.7.4.6). Catalysed by nucleoside-diphosphate kinase: NME6 (141462673), NME4 (141471777), NME3 (141471778), NME7 (141471831), 141473017, 141473018.
3) New starting compound: GDP <=> dGDP. dGDP + Thioredoxin disulfide + H2O <=> GDP + Thioredoxin (R02019, EC 1.17.4.1). Catalysed by ribonucleoside-diphosphate reductase subunit M1: RRM1; ribonucleoside-diphosphate reductase subunit M2: RRM2B, RRM2.
4) dGDP <=> dGTP. ATP + dGDP <=> ADP + dGTP (R01857, EC 2.7.4.6). Catalysed by nucleoside-diphosphate kinase: NME6, NME4, NME3, NME7, 141473017, 141473018.
5) New starting compound: CDP <=> dCDP. dCDP + Thioredoxin disulfide + H2O <=> Thioredoxin + CDP (R02024, EC 1.17.4.1). Catalysed by ribonucleoside-diphosphate reductase subunit M1: RRM1; ribonucleoside-diphosphate reductase subunit M2: RRM2B, RRM2.
6) dCDP <=> dCTP. ATP + dCDP <=> ADP + dCTP (R02326, EC 2.7.4.6). Catalysed by nucleoside-diphosphate kinase: NME6, NME4, NME3, NME7, 141473017, 141473018.
7) New starting compound: UDP <=> dUDP. dUDP + Thioredoxin disulfide + H2O <=> Thioredoxin + UDP (R02018, EC 1.17.4.1). Catalysed by ribonucleoside-diphosphate reductase subunit M1: RRM1; ribonucleoside-diphosphate reductase subunit M2: RRM2B, RRM2.
8) dUDP <=> dUTP. ATP + dUDP <=> ADP + dUTP (R02331, EC 2.7.4.6). Catalysed by nucleoside-diphosphate kinase: NME6, NME4, NME3, NME7, 141473017, 141473018.

## Reaction sequence 9 (genes listed for only part of it)
1) (GlcNAc)3 (Man)5 (Asn)1 <=> (GlcNAc)3 (Man)3 (Asn)1. G00013 + 2 H2O <=> G00014 + 2 alpha-D-Mannose (R05984, EC 3.2.1.114). Catalysed by alpha-mannosidase II: MAN2A2 (141469900), MAN2A1 (141477018).
2) (GlcNAc)3 (Man)3 (Asn)1 <=> (GlcNAc)4 (Man)3 (Asn)1. UDP-N-acetyl-D-glucosamine + G00014 <=> UDP + G00015 (R05985, EC 2.4.1.143). Catalysed by alpha-1,6-mannosyl-glycoprotein beta-1,2-N-acetylglucosaminyltransferase: MGAT2 (141465983).
3) (GlcNAc)4 (Man)3 (Asn)1 <=> (GlcNAc)5 (Man)3 (Asn)1. UDP-N-acetyl-D-glucosamine + G00015 <=> UDP + G00019 (R05986, EC 2.4.1.144). Catalysed by beta-1,4-mannosyl-glycoprotein beta-1,4-N-acetylglucosaminyltransferase: MGAT3 (141479693).
4) From the product of step 2: (GlcNAc)4 (Man)3 (Asn)1 <=> (GlcNAc)5 (Man)3 (Asn)1. UDP-N-acetyl-D-glucosamine + G00015 <=> UDP + G00020 (R05987, EC 2.4.1.145). Catalysed by alpha-1,3-mannosylglycoprotein beta-1,4-N-acetylglucosaminyltransferase A/B: MGAT4D (141469293), MGAT4B (141469725), MGAT4A (141479728).
5) (GlcNAc)5 (Man)3 (Asn)1 <=> (GlcNAc)6 (Man)3 (Asn)1. UDP-N-acetyl-D-glucosamine + G00020 <=> UDP + G00021 (R05991, EC 2.4.1.155). Catalysed by mannosyl alpha-1,6-glycoprotein beta-1,6-N-acetyl-glucosaminyltransferase, isozyme B: MGAT5B (141472850).
6) (GlcNAc)6 (Man)3 (Asn)1 <=> (GlcNAc)7 (Man)3 (Asn)1. UDP-N-acetyl-D-glucosamine + G00021 <=> UDP + G00022 (R05992, EC 2.4.1.201). Catalysed by alpha-1,3-mannosylglycoprotein beta-1,4-N-acetylglucosaminyltransferase C: 141475197, MGAT4C (141479526).
7) From the product of step 2: (GlcNAc)4 (Man)3 (Asn)1 <=> Core fucose. GDP-L-fucose + G00015 <=> GDP + Core fucose (R05988, EC 2.4.1.68). Catalysed by glycoprotein 6-alpha-L-fucosyltransferase: FUT8 (141465603).
8) Core fucose <=> (Gal)2 (GlcNAc)4 (LFuc)1 (Man)3 (Asn)1. 2 UDP-D-galactose + Core fucose <=> 2 UDP + G00017 (R05989, EC 2.4.1.38). Catalysed by beta-1,4-galactosyltransferase 1: B4GALT1 (141476994); beta-1,4-galactosyltransferase 2: B4GALT2 (141467153); beta-1,4-galactosyltransferase 3: B4GALT3 (141465119).
9) (Gal)2 (GlcNAc)4 (LFuc)1 (Man)3 (Asn)1 <=> DS 3. Reaction R05990.

## Reaction sequence 10 (genes listed for only part of it)
1) Heparan sulfate <=> (GlcA)2 (GlcN)1 (GlcNAc)1 (LIdoA)1 (S)4. Heparan sulfate + H2O <=> Heparan sulfate + G13034 (R07811, EC 3.2.1.166, 3.2.1.-). Catalysed by heparanase: HPSE (141469396); heparanase 2: HPSE2 (141472194).
2) (GlcA)2 (GlcN)1 (GlcNAc)1 (LIdoA)1 (S)4 <=> (GlcA)2 (GlcN)1 (GlcNAc)1 (LIdoA)1 (S)3. G13034 + H2O <=> G13035 + Sulfate (R07812, EC 3.1.6.13). Catalysed by iduronate 2-sulfatase: IDS (141464907).
3) (GlcA)2 (GlcN)1 (GlcNAc)1 (LIdoA)1 (S)3 <=> (GlcA)2 (GlcN)1 (GlcNAc)1 (S)3. G13035 + H2O <=> G13036 + L-Iduronic acid (R07813, EC 3.2.1.76). Catalysed by L-iduronidase: IDUA (141477407).
4) (GlcA)2 (GlcN)1 (GlcNAc)1 (S)3 <=> (GlcA)2 (GlcN)1 (GlcNAc)1 (S)2. G13036 + H2O <=> G13037 + Sulfate (R07814, EC 3.10.1.1). Catalysed by N-sulfoglucosamine sulfohydrolase: SGSH (141472911).
5) (GlcA)2 (GlcN)1 (GlcNAc)1 (S)2 <=> (GlcA)2 (GlcNAc)2 (S)2. Acetyl-CoA + G13037 <=> CoA + G13038 (R07815, EC 2.3.1.78). Catalysed by heparan-alpha-glucosaminide N-acetyltransferase: HGSNAT (141464885).
6) (GlcA)2 (GlcNAc)2 (S)2 <=> (GlcA)2 (GlcNAc)1 (S)2. G13038 + H2O <=> G13039 + N-Acetyl-D-glucosamine (R07816, EC 3.2.1.50). Catalysed by alpha-N-acetylglucosaminidase: NAGLU (141474849).
7) (GlcA)2 (GlcNAc)1 (S)2 <=> (GlcA)2 (GlcNAc)1 (S)1. Reaction R07817.
8) (GlcA)2 (GlcNAc)1 (S)1 <=> (GlcA)1 (GlcNAc)1 (S)1. G13040 + H2O <=> G09660 + D-Glucuronate (R07818, EC 3.2.1.31). Catalysed by beta-glucuronidase: GUSB (141473286).
9) (GlcA)1 (GlcNAc)1 (S)1 <=> (GlcA)1 (GlcNAc)1. G09660 + H2O <=> G02632 + Sulfate (R07819, EC 3.1.6.14). Catalysed by N-acetylglucosamine-6-sulfatase: GNS (141474209).

## Reaction sequence 11
1) (6Z,9Z,12Z,15Z,18Z,21Z)-Tetracosahexaenoyl-CoA => (2E,6Z,9Z,12Z,15Z,18Z,21Z)-Tetracosaheptaenoyl-CoA. (6Z,9Z,12Z,15Z,18Z,21Z)-Tetracosahexaenoyl-CoA + Oxygen <=> (2E,6Z,9Z,12Z,15Z,18Z,21Z)-Tetracosaheptaenoyl-CoA + Hydrogen peroxide (R07934, EC 1.3.3.6). Catalysed by acyl-CoA oxidase: ACOX3, ACOX1.
2) (2E,6Z,9Z,12Z,15Z,18Z,21Z)-Tetracosaheptaenoyl-CoA => (3R,6Z,9Z,12Z,15Z,18Z,21Z)-3-Hydroxytetracosahexaenoyl-CoA. (3R,6Z,9Z,12Z,15Z,18Z,21Z)-3-Hydroxytetracosahexaenoyl-CoA <=> (2E,6Z,9Z,12Z,15Z,18Z,21Z)-Tetracosaheptaenoyl-CoA + H2O (R07935, EC 4.2.1.119). Catalysed by (3R)-3-hydroxyacyl-CoA dehydrogenase / 3a,7a,12a-trihydroxy-5b-cholest-24-enoyl-CoA hydratase / enoyl-CoA hydratase 2: HSD17B4 (141477594).
3) (3R,6Z,9Z,12Z,15Z,18Z,21Z)-3-Hydroxytetracosahexaenoyl-CoA => (6Z,9Z,12Z,15Z,18Z,21Z)-3-Oxotetracosahexaenoyl-CoA. (3R,6Z,9Z,12Z,15Z,18Z,21Z)-3-Hydroxytetracosahexaenoyl-CoA + NAD+ <=> (6Z,9Z,12Z,15Z,18Z,21Z)-3-Oxotetracosahexaenoyl-CoA + NADH + H+ (R07936, EC 1.1.1.-). Catalysed by (3R)-3-hydroxyacyl-CoA dehydrogenase / 3a,7a,12a-trihydroxy-5b-cholest-24-enoyl-CoA hydratase / enoyl-CoA hydratase 2: HSD17B4.
4) (6Z,9Z,12Z,15Z,18Z,21Z)-3-Oxotetracosahexaenoyl-CoA => (4Z,7Z,10Z,13Z,16Z,19Z)-Docosahexaenoyl-CoA. (4Z,7Z,10Z,13Z,16Z,19Z)-Docosahexaenoyl-CoA + Acetyl-CoA <=> CoA + (6Z,9Z,12Z,15Z,18Z,21Z)-3-Oxotetracosahexaenoyl-CoA (R07937, EC 2.3.1.16, 2.3.1.176). Catalysed by acetyl-CoA acyltransferase 1: ACAA1; sterol carrier protein 2: SCP2 (141467052).
5) New starting compound: (6Z,9Z,12Z,15Z,18Z)-Tetracosapentaenoyl-CoA => (2E,6Z,9Z,12Z,15Z,18Z)-Tetracosahexaenoyl-CoA. (6Z,9Z,12Z,15Z,18Z)-Tetracosapentaenoyl-CoA + Oxygen <=> (2E,6Z,9Z,12Z,15Z,18Z)-Tetracosahexaenoyl-CoA + Hydrogen peroxide (R07950, EC 1.3.3.6). Catalysed by acyl-CoA oxidase: ACOX3, ACOX1.
6) (2E,6Z,9Z,12Z,15Z,18Z)-Tetracosahexaenoyl-CoA => (3R,6Z,9Z,12Z,15Z,18Z)-3-Hydroxytetracosapentaenoyl-CoA. (3R,6Z,9Z,12Z,15Z,18Z)-3-Hydroxytetracosapentaenoyl-CoA <=> (2E,6Z,9Z,12Z,15Z,18Z)-Tetracosahexaenoyl-CoA + H2O (R07951, EC 4.2.1.119). Catalysed by (3R)-3-hydroxyacyl-CoA dehydrogenase / 3a,7a,12a-trihydroxy-5b-cholest-24-enoyl-CoA hydratase / enoyl-CoA hydratase 2: HSD17B4.
7) (3R,6Z,9Z,12Z,15Z,18Z)-3-Hydroxytetracosapentaenoyl-CoA => (6Z,9Z,12Z,15Z,18Z)-3-Oxotetracosapentaenoyl-CoA. (3R,6Z,9Z,12Z,15Z,18Z)-3-Hydroxytetracosapentaenoyl-CoA + NAD+ <=> (6Z,9Z,12Z,15Z,18Z)-3-Oxotetracosapentaenoyl-CoA + NADH + H+ (R07952, EC 1.1.1.-). Catalysed by (3R)-3-hydroxyacyl-CoA dehydrogenase / 3a,7a,12a-trihydroxy-5b-cholest-24-enoyl-CoA hydratase / enoyl-CoA hydratase 2: HSD17B4.
8) (6Z,9Z,12Z,15Z,18Z)-3-Oxotetracosapentaenoyl-CoA => (4Z,7Z,10Z,13Z,16Z)-Docosapentaenoyl-CoA. (4Z,7Z,10Z,13Z,16Z)-Docosapentaenoyl-CoA + Acetyl-CoA <=> CoA + (6Z,9Z,12Z,15Z,18Z)-3-Oxotetracosapentaenoyl-CoA (R07953, EC 2.3.1.16, 2.3.1.176). Catalysed by acetyl-CoA acyltransferase 1: ACAA1; sterol carrier protein 2: SCP2.

## Reaction sequence 12
1) (25S)-3alpha,7alpha,12alpha-Trihydroxy-5beta-cholestan-26-oyl-CoA <=> (24E)-3alpha,7alpha,12alpha-Trihydroxy-5beta-cholest-24-enoyl-CoA. (25S)-3alpha,7alpha,12alpha-Trihydroxy-5beta-cholestan-26-oyl-CoA + Acceptor <=> (24E)-3alpha,7alpha,12alpha-Trihydroxy-5beta-cholest-24-enoyl-CoA + Reduced acceptor (R08735, EC 1.17.99.3). Catalysed by 3alpha,7alpha,12alpha-trihydroxy-5beta-cholestanoyl-CoA 24-hydroxylase: ACOX2 (141467100).
2) (24E)-3alpha,7alpha,12alpha-Trihydroxy-5beta-cholest-24-enoyl-CoA <=> (24R,25R)-3alpha,7alpha,12alpha,24-Tetrahydroxy-5beta-cholestanoyl-CoA. (24R,25R)-3alpha,7alpha,12alpha,24-Tetrahydroxy-5beta-cholestanoyl-CoA <=> (24E)-3alpha,7alpha,12alpha-Trihydroxy-5beta-cholest-24-enoyl-CoA + H2O (R04813, EC 4.2.1.107). Catalysed by (3R)-3-hydroxyacyl-CoA dehydrogenase / 3a,7a,12a-trihydroxy-5b-cholest-24-enoyl-CoA hydratase / enoyl-CoA hydratase 2: HSD17B4.
3) (24R,25R)-3alpha,7alpha,12alpha,24-Tetrahydroxy-5beta-cholestanoyl-CoA <=> 3alpha,7alpha,12alpha-Trihydroxy-5beta-24-oxocholestanoyl-CoA. (24R,25R)-3alpha,7alpha,12alpha,24-Tetrahydroxy-5beta-cholestanoyl-CoA + NAD+ <=> 3alpha,7alpha,12alpha-Trihydroxy-5beta-24-oxocholestanoyl-CoA + NADH + H+ (R04812, EC 1.1.1.-). Catalysed by (3R)-3-hydroxyacyl-CoA dehydrogenase / 3a,7a,12a-trihydroxy-5b-cholest-24-enoyl-CoA hydratase / enoyl-CoA hydratase 2: HSD17B4.
4) 3alpha,7alpha,12alpha-Trihydroxy-5beta-24-oxocholestanoyl-CoA <=> Choloyl-CoA. Propanoyl-CoA + Choloyl-CoA <=> CoA + 3alpha,7alpha,12alpha-Trihydroxy-5beta-24-oxocholestanoyl-CoA (R03719, EC 2.3.1.176). Catalysed by sterol carrier protein 2: SCP2.
5) New starting compound: (25S)-3alpha,7alpha-Dihydroxy-5beta-cholestanoyl-CoA <=> (24E)-3alpha,7alpha-Dihydroxy-5beta-cholest-24-enoyl-CoA. (25S)-3alpha,7alpha-Dihydroxy-5beta-cholestanoyl-CoA + Acceptor <=> (24E)-3alpha,7alpha-Dihydroxy-5beta-cholest-24-enoyl-CoA + Reduced acceptor (R08740, EC 1.17.99.3). Catalysed by 3alpha,7alpha,12alpha-trihydroxy-5beta-cholestanoyl-CoA 24-hydroxylase: ACOX2.
6) (24E)-3alpha,7alpha-Dihydroxy-5beta-cholest-24-enoyl-CoA <=> (24R,25R)-3alpha,7alpha,24-Trihydroxy-5beta-cholestanoyl-CoA. (24E)-3alpha,7alpha-Dihydroxy-5beta-cholest-24-enoyl-CoA + H2O <=> (24R,25R)-3alpha,7alpha,24-Trihydroxy-5beta-cholestanoyl-CoA (R04809, EC 4.2.1.107). Catalysed by (3R)-3-hydroxyacyl-CoA dehydrogenase / 3a,7a,12a-trihydroxy-5b-cholest-24-enoyl-CoA hydratase / enoyl-CoA hydratase 2: HSD17B4.
7) (24R,25R)-3alpha,7alpha,24-Trihydroxy-5beta-cholestanoyl-CoA <=> 3alpha,7alpha-Dihydroxy-5beta-24-oxocholestanoyl-CoA. (24R,25R)-3alpha,7alpha,24-Trihydroxy-5beta-cholestanoyl-CoA + NAD+ <=> 3alpha,7alpha-Dihydroxy-5beta-24-oxocholestanoyl-CoA + NADH + H+ (R04810, EC 1.1.1.-). Catalysed by (3R)-3-hydroxyacyl-CoA dehydrogenase / 3a,7a,12a-trihydroxy-5b-cholest-24-enoyl-CoA hydratase / enoyl-CoA hydratase 2: HSD17B4.
8) 3alpha,7alpha-Dihydroxy-5beta-24-oxocholestanoyl-CoA <=> Chenodeoxycholoyl-CoA. Propanoyl-CoA + Chenodeoxycholoyl-CoA <=> CoA + 3alpha,7alpha-Dihydroxy-5beta-24-oxocholestanoyl-CoA (R04811, EC 2.3.1.176). Catalysed by sterol carrier protein 2: SCP2.

## Reaction sequence 13
1) Cholesterol <=> 20alpha-Hydroxycholesterol. Cholesterol + Oxygen + 2 H+ + 2 Reduced adrenal ferredoxin <=> 20alpha-Hydroxycholesterol + H2O + 2 Oxidized adrenal ferredoxin (R01454, EC 1.14.15.6). Catalysed by cholesterol monooxygenase (side-chain-cleaving): CYP11A1 (141470059).
2) 20alpha-Hydroxycholesterol <=> 20alpha,22beta-Dihydroxycholesterol. 20alpha-Hydroxycholesterol + Oxygen + 2 Reduced adrenal ferredoxin + 2 H+ <=> 20alpha,22beta-Dihydroxycholesterol + H2O + 2 Oxidized adrenal ferredoxin (R04854, EC 1.14.15.6). Catalysed by cholesterol monooxygenase (side-chain-cleaving): CYP11A1.
3) From the substrate of step 1: Cholesterol <=> 22(R)-Hydroxycholesterol. Cholesterol + Oxygen + 2 Reduced adrenal ferredoxin + 2 H+ <=> 22(R)-Hydroxycholesterol + H2O + 2 Oxidized adrenal ferredoxin (R02723, EC 1.14.15.6). Catalysed by cholesterol monooxygenase (side-chain-cleaving): CYP11A1.
4) 22(R)-Hydroxycholesterol <=> 20alpha,22beta-Dihydroxycholesterol. 22(R)-Hydroxycholesterol + Oxygen + 2 Reduced adrenal ferredoxin + 2 H+ <=> 20alpha,22beta-Dihydroxycholesterol + H2O + 2 Oxidized adrenal ferredoxin (R04855, EC 1.14.15.6). Catalysed by cholesterol monooxygenase (side-chain-cleaving): CYP11A1.
5) 20alpha,22beta-Dihydroxycholesterol <=> Pregnenolone. 20alpha,22beta-Dihydroxycholesterol + Oxygen + 2 Reduced adrenal ferredoxin + 2 H+ <=> 4-Methylpentanal + Pregnenolone + 2 H2O + 2 Oxidized adrenal ferredoxin (R03933, EC 1.14.15.6). Catalysed by cholesterol monooxygenase (side-chain-cleaving): CYP11A1.
6) Pregnenolone <=> Progesterone. Pregnenolone + NAD+ <=> Progesterone + NADH + H+ (R02216, EC 1.1.1.145, 5.3.3.1). Catalysed by 3beta-hydroxy-Delta5-steroid dehydrogenase / steroid Delta-isomerase: 141471108.

## Reaction sequence 14 (genes listed for only part of it)
1) Acetyl-CoA <=> Acetoacetyl-CoA. Reaction R00238 (ACAT2, ACAT1, HADHB, ACAA1), as in step 28 of reaction sequence 2.
2) Acetoacetyl-CoA + Acetyl-CoA <=> (S)-3-Hydroxy-3-methylglutaryl-CoA. (S)-3-Hydroxy-3-methylglutaryl-CoA + CoA <=> Acetyl-CoA + H2O + Acetoacetyl-CoA (R01978, EC 2.3.3.10). Catalysed by hydroxymethylglutaryl-CoA synthase: HMGCS2 (141467373), 141476629, HMGCS1 (141477211).
3) (S)-3-Hydroxy-3-methylglutaryl-CoA <=> (R)-Mevalonate. (R)-Mevalonate + CoA + 2 NADP+ <=> (S)-3-Hydroxy-3-methylglutaryl-CoA + 2 NADPH + 2 H+ (R02082, EC 1.1.1.34). Catalysed by hydroxymethylglutaryl-CoA reductase (NADPH): 141476628, HMGCR (141477123).
4) (R)-Mevalonate <=> (R)-5-Phosphomevalonate. ATP + (R)-Mevalonate <=> ADP + (R)-5-Phosphomevalonate (R02245, EC 2.7.1.36). Catalysed by mevalonate kinase: MVK (141472497).
5) (R)-5-Phosphomevalonate <=> (R)-5-Diphosphomevalonate. ATP + (R)-5-Phosphomevalonate <=> ADP + (R)-5-Diphosphomevalonate (R03245, EC 2.7.4.2). Catalysed by phosphomevalonate kinase: PMVK (141475989).
6) (R)-5-Diphosphomevalonate <=> Isopentenyl diphosphate. Reaction R01121.
7) Isopentenyl diphosphate <=> Dimethylallyl diphosphate (R01123, EC 5.3.3.2). Catalysed by isopentenyl-diphosphate Delta-isomerase: IDI1 (141470855).

## Reaction sequence 15
1) GTP <=> Formamidopyrimidine nucleoside triphosphate. GTP + H2O <=> Formamidopyrimidine nucleoside triphosphate (R00428, EC 3.5.4.16). Catalysed by GTP cyclohydrolase IA: GCH1 (141465954).
2) Formamidopyrimidine nucleoside triphosphate <=> 2,5-Diaminopyrimidine nucleoside triphosphate. Formamidopyrimidine nucleoside triphosphate + H2O <=> 2,5-Diaminopyrimidine nucleoside triphosphate + Formate (R05046, EC 3.5.4.16). Catalysed by GTP cyclohydrolase IA: GCH1.
3) 2,5-Diaminopyrimidine nucleoside triphosphate <=> 2,5-Diamino-6-(5'-triphosphoryl-3',4'-trihydroxy-2'-oxopentyl)-amino-4-oxopyrimidine (R05048, EC 3.5.4.16). Catalysed by GTP cyclohydrolase IA: GCH1.
4) 2,5-Diamino-6-(5'-triphosphoryl-3',4'-trihydroxy-2'-oxopentyl)-amino-4-oxopyrimidine <=> 7,8-Dihydroneopterin 3'-triphosphate. 7,8-Dihydroneopterin 3'-triphosphate + H2O <=> 2,5-Diamino-6-(5'-triphosphoryl-3',4'-trihydroxy-2'-oxopentyl)-amino-4-oxopyrimidine (R04639, EC 3.5.4.16). Catalysed by GTP cyclohydrolase IA: GCH1.
5) 7,8-Dihydroneopterin 3'-triphosphate <=> 6-Pyruvoyltetrahydropterin. 7,8-Dihydroneopterin 3'-triphosphate <=> 6-Pyruvoyltetrahydropterin + Triphosphate (R04286, EC 4.2.3.12). Catalysed by 6-pyruvoyltetrahydropterin/6-carboxytetrahydropterin synthase: PTS (141474497).
6) 6-Pyruvoyltetrahydropterin <=> Tetrahydrobiopterin. Tetrahydrobiopterin + 2 NADP+ <=> 6-Pyruvoyltetrahydropterin + 2 NADPH + 2 H+ (R08208, EC 1.1.1.153). Catalysed by sepiapterin reductase: SPR (141464965).

## Reaction sequence 16
1) UMP <=> UDP. ATP + UMP <=> ADP + UDP (R00158, EC 2.7.4.14). Catalysed by UMP-CMP kinase: CMPK1 (141467552).
2) UDP <=> UTP. ATP + UDP <=> ADP + UTP (R00156, EC 2.7.4.6). Catalysed by nucleoside-diphosphate kinase: NME6, NME4, NME3, NME7, 141473017, 141473018.
3) UTP <=> CTP. ATP + UTP + Ammonia <=> ADP + Orthophosphate + CTP (R00571, EC 6.3.4.2). Catalysed by CTP synthase: CTPS2 (141472507), CTPS1 (141474181). Alternatively: ATP + UTP + L-Glutamine + H2O <=> ADP + Orthophosphate + CTP + L-Glutamate (R00573, EC 6.3.4.2). Catalysed by CTP synthase: CTPS2, CTPS1.
4) CTP <=> CDP. ATP + CDP <=> ADP + CTP (R00570, EC 2.7.4.6). Catalysed by nucleoside-diphosphate kinase: NME6, NME4, NME3, NME7, 141473017, 141473018.

## Reaction sequence 17
1) L-Tyrosine <=> 3,4-Dihydroxy-L-phenylalanine. L-Tyrosine + Oxygen <=> 3,4-Dihydroxy-L-phenylalanine + H2O (R00731, EC 1.14.18.1). Catalysed by tyrosinase: TYR (141468189). Alternatively: Tetrahydrobiopterin + L-Tyrosine + Oxygen <=> 3,4-Dihydroxy-L-phenylalanine + Dihydrobiopterin + H2O (R01815, EC 1.14.16.2). Catalysed by tyrosine 3-monooxygenase: TH (141465430), 141478402.
2) 3,4-Dihydroxy-L-phenylalanine <=> Dopamine. 3,4-Dihydroxy-L-phenylalanine <=> Dopamine + CO2 (R02080, EC 4.1.1.28). Catalysed by aromatic-L-amino-acid/L-tryptophan decarboxylase: DDC (141463682).
3) Dopamine <=> L-Noradrenaline. Dopamine + 2 Ascorbate + Oxygen <=> L-Noradrenaline + 2 Monodehydroascorbate + H2O (R02535, EC 1.14.17.1). Catalysed by dopamine beta-monooxygenase: DBH (141473788).
4) L-Noradrenaline <=> L-Adrenaline. S-Adenosyl-L-methionine + L-Noradrenaline <=> S-Adenosyl-L-homocysteine + L-Adrenaline (R02533, EC 2.1.1.28). Catalysed by phenylethanolamine N-methyltransferase: PNMT (141474852).

## Reaction sequence 18
1) Palmitoyl-CoA <=> 3-Dehydrosphinganine. Palmitoyl-CoA + L-Serine <=> 3-Dehydrosphinganine + CoA + CO2 (R01281, EC 2.3.1.50). Catalysed by serine palmitoyltransferase: SPTLC2 (141465836), SPTLC3 (141466613), SPTLC1 (141476936).
2) 3-Dehydrosphinganine <=> Sphinganine. Sphinganine + NADP+ <=> 3-Dehydrosphinganine + NADPH + H+ (R02978, EC 1.1.1.102). Catalysed by 3-dehydrosphinganine reductase: KDSR (141463891).
3) Sphinganine <=> Dihydroceramide. Acyl-CoA + Sphinganine <=> CoA + Dihydroceramide (R06517, EC 2.3.1.291, 2.3.1.297, 2.3.1.298, 2.3.1.299). Catalysed by sphingoid base N-stearoyltransferase: CERS1 (141475487); sphingoid base N-palmitoyltransferase: CERS6 (141462939), CERS5 (141476290); very-long-chain ceramide synthase / ultra-long-chain ceramide synthase: CERS3 (141469876).
4) Dihydroceramide <=> N-Acylsphingosine. Dihydroceramide + 2 Ferrocytochrome b5 + Oxygen + 2 H+ <=> N-Acylsphingosine + 2 Ferricytochrome b5 + 2 H2O (R06519, EC 1.14.19.17). Catalysed by sphingolipid 4-desaturase/C4-monooxygenase: DEGS2 (141465256), DEGS1 (141479248).
5) N-Acylsphingosine <=> Sphingosine. N-Acylsphingosine + H2O <=> Fatty acid + Sphingosine (R01494, EC 3.5.1.23). Catalysed by alkaline ceramidase: ACER1 (141475485), ACER2 (141477383); acid ceramidase: ASAH1 (141469672); neutral ceramidase: 141469367.

## Reaction sequence 19
1) GTP <=> (8S)-3',8-Cyclo-7,8-dihydroguanosine 5'-triphosphate. GTP + S-Adenosyl-L-methionine + Reduced acceptor <=> (8S)-3',8-Cyclo-7,8-dihydroguanosine 5'-triphosphate + 5'-Deoxyadenosine + L-Methionine + Acceptor (R09394, EC 4.1.99.22). Catalysed by GTP 3',8-cyclase / cyclic pyranopterin monophosphate synthase: MOCS1 (141478927).
2) (8S)-3',8-Cyclo-7,8-dihydroguanosine 5'-triphosphate <=> Precursor Z. (8S)-3',8-Cyclo-7,8-dihydroguanosine 5'-triphosphate + H2O <=> Precursor Z + Diphosphate (R11372, EC 4.6.1.17). Catalysed by GTP 3',8-cyclase / cyclic pyranopterin monophosphate synthase: MOCS1.
3) Precursor Z <=> Molybdopterin. Precursor Z + 2 Thiocarboxy-[sulfur-carrier protein] <=> Molybdopterin + 2 Sulfur-carrier protein (R09395, EC 2.8.1.12). Catalysed by molybdopterin synthase catalytic subunit: 141476851.
4) Molybdopterin <=> Adenylated molybdopterin. ATP + Molybdopterin <=> Diphosphate + Adenylated molybdopterin (R09726, EC 2.7.7.75). Catalysed by gephyrin: GPHN (141466062).
5) Adenylated molybdopterin <=> Molybdoenzyme molybdenum cofactor. Adenylated molybdopterin + Molybdate <=> Molybdoenzyme molybdenum cofactor + AMP + H2O (R09735, EC 2.10.1.1). Catalysed by gephyrin: GPHN.

## Reaction sequence 20 (genes listed for only part of it)
1) UDP <=> dUDP. Reaction R02018 (RRM1, RRM2B, RRM2), as in step 7 of reaction sequence 8.
2) dUDP <=> dUTP. Reaction R02331 (NME6, NME4, NME3, NME7, 141473017, 141473018), as in step 8 of reaction sequence 8.
3) dUTP <=> dUMP. dUTP + H2O <=> dUMP + Diphosphate (R02100, EC 3.6.1.23). Catalysed by dUTP diphosphatase: DUT (141470219).
4) dUMP <=> dTMP. Reaction R02101 or R06613.
5) dTMP <=> dTDP. ATP + dTMP <=> ADP + dTDP (R02094, EC 2.7.4.9). Catalysed by dTMP kinase: DTYMK (141468591).
6) dTDP <=> dTTP. ATP + dTDP <=> ADP + dTTP (R02093, EC 2.7.4.6). Catalysed by nucleoside-diphosphate kinase: NME6, NME4, NME3, NME7, 141473017, 141473018.

## Reaction sequence 21 (genes listed for only part of it)
1) UDP-N-acetyl-alpha-D-glucosamine <=> N-Acetyl-D-mannosamine. UDP-N-acetyl-alpha-D-glucosamine + H2O <=> N-Acetyl-D-mannosamine + UDP (R00414, EC 3.2.1.183). Catalysed by bifunctional UDP-N-acetylglucosamine 2-epimerase / N-acetylmannosamine kinase: GNE (141477036).
2) N-Acetyl-D-mannosamine <=> N-Acetyl-D-mannosamine 6-phosphate. ATP + N-Acetyl-D-mannosamine <=> ADP + N-Acetyl-D-mannosamine 6-phosphate (R02705, EC 2.7.1.60). Catalysed by bifunctional UDP-N-acetylglucosamine 2-epimerase / N-acetylmannosamine kinase: GNE.
3) N-Acetyl-D-mannosamine 6-phosphate <=> N-Acetylneuraminate 9-phosphate. N-Acetylneuraminate 9-phosphate + Orthophosphate <=> N-Acetyl-D-mannosamine 6-phosphate + Phosphoenolpyruvate + H2O (R04435, EC 2.5.1.56, 2.5.1.57). Catalysed by sialic acid synthase: NANS (141477461).
4) N-Acetylneuraminate 9-phosphate <=> N-Acetylneuraminate. N-Acetylneuraminate 9-phosphate + H2O <=> N-Acetylneuraminate + Orthophosphate (R01805, EC 3.1.3.29). Catalysed by N-acylneuraminate-9-phosphatase: NANP (141479565).
5) N-Acetylneuraminate <=> CMP-N-acetylneuraminate. CTP + N-Acetylneuraminate <=> Diphosphate + CMP-N-acetylneuraminate (R01117, EC 2.7.7.43). Catalysed by N-acylneuraminate/3-deoxy-D-glycero-D-galacto-nononate cytidylyltransferase: CMAS (141479025).
6) CMP-N-acetylneuraminate <=> CMP-N-glycoloylneuraminate. Reaction R01115.

## Reaction sequence 22
1) Pregnenolone <=> 17alpha-Hydroxypregnenolone. Pregnenolone + [Reduced NADPH---hemoprotein reductase] + Oxygen <=> 17alpha-Hydroxypregnenolone + [Oxidized NADPH---hemoprotein reductase] + H2O (R03783, EC 1.14.14.19). Catalysed by steroid 17alpha-monooxygenase / 17alpha-hydroxyprogesterone deacetylase: CYP17A1 (141472202).
2) 17alpha-Hydroxypregnenolone <=> Dehydroepiandrosterone. 17alpha-Hydroxypregnenolone + [Reduced NADPH---hemoprotein reductase] + Oxygen <=> Dehydroepiandrosterone + Acetate + [Oxidized NADPH---hemoprotein reductase] + H2O (R08517, EC 1.14.14.32). Catalysed by steroid 17alpha-monooxygenase / 17alpha-hydroxyprogesterone deacetylase: CYP17A1.
3) Dehydroepiandrosterone <=> Androstenedione. Dehydroepiandrosterone + NAD+ <=> Androstenedione + NADH + H+ (R01837, EC 1.1.1.145, 5.3.3.1). Catalysed by 3beta-hydroxy-Delta5-steroid dehydrogenase / steroid Delta-isomerase: 141471108.
4) Androstenedione <=> Testosterone. Testosterone + NAD+ <=> Androstenedione + NADH + H+ (R01836, EC 1.1.1.239). Catalysed by 17beta-estradiol 17-dehydrogenase / 3alpha(17beta)-hydroxysteroid dehydrogenase (NAD+): HSD17B2 (141471562).
5) Testosterone <=> Dihydrotestosterone. Dihydrotestosterone + NADP+ <=> Testosterone + NADPH + H+ (R02497, EC 1.3.1.22). Catalysed by 3-oxo-5-alpha-steroid 4-dehydrogenase 2: SRD5A2 (141479705); 3-oxo-5-alpha-steroid 4-dehydrogenase 3 / polyprenol reductase: SRD5A3 (141469335).

## Reaction sequence 23
1) L-Tyrosine <=> 3-Iodo-L-tyrosine. Hydroiodic acid + 3-Iodo-L-tyrosine <=> Iodine + L-Tyrosine (R03539, EC 1.11.1.8). Catalysed by thyroid peroxidase: TPO (141468530).
2) 3-Iodo-L-tyrosine <=> 3,5-Diiodo-L-tyrosine. Hydroiodic acid + 3,5-Diiodo-L-tyrosine <=> 3-Iodo-L-tyrosine + Iodine (R03973, EC 1.11.1.8). Catalysed by thyroid peroxidase: TPO.
3) 3,5-Diiodo-L-tyrosine <=> Triiodothyronine. 3-Iodo-L-tyrosine + 3,5-Diiodo-L-tyrosine + Hydrogen peroxide <=> Triiodothyronine + Dehydroalanine + 2 H2O (R03953, EC 1.11.1.8). Catalysed by thyroid peroxidase: TPO.
4) From the product of step 2: 3,5-Diiodo-L-tyrosine <=> Thyroxine. 2 3,5-Diiodo-L-tyrosine + Hydrogen peroxide <=> Thyroxine + Dehydroalanine + 2 H2O (R03208, EC 1.11.1.8). Catalysed by thyroid peroxidase: TPO.

## Reaction sequence 24
1) L-Methionine <=> S-Adenosyl-L-methionine. Orthophosphate + Diphosphate + S-Adenosyl-L-methionine <=> ATP + L-Methionine + H2O (R00177, EC 2.5.1.6). Catalysed by S-adenosylmethionine synthetase: MAT1A (141469340), MAT2B (141470190), MAT2A (141475788), 141476987.
2) S-Adenosyl-L-methionine <=> S-Adenosyl-L-homocysteine. S-Adenosyl-L-methionine + DNA cytosine <=> S-Adenosyl-L-homocysteine + 5-Methylcytosine in DNA (R04858, EC 2.1.1.37). Catalysed by DNA (cytosine-5)-methyltransferase 1: DNMT1 (141476475); DNA (cytosine-5)-methyltransferase 3: DNMT3A (141468507).
3) S-Adenosyl-L-homocysteine <=> L-Homocysteine. S-Adenosyl-L-homocysteine + H2O <=> Adenosine + L-Homocysteine (R00192, EC 3.13.2.1). Catalysed by adenosylhomocysteinase: AHCY (141470680), AHCYL1 (141475278), AHCYL2 (141479824).
4) L-Serine + L-Homocysteine <=> L-Cystathionine. L-Serine + L-Homocysteine <=> L-Cystathionine + H2O (R01290, EC 4.2.1.22). Catalysed by cystathionine beta-synthase: 141473049.

## Reaction sequence 25 (genes listed for only part of it)
1) Uracil <=> 5,6-Dihydrouracil. 5,6-Dihydrouracil + NADP+ <=> Uracil + NADPH + H+ (R00978, EC 1.3.1.2). Catalysed by dihydropyrimidine dehydrogenase (NADP+): DPYD (141467309).
2) 5,6-Dihydrouracil <=> 3-Ureidopropionate. Reaction R02269.
3) 3-Ureidopropionate <=> beta-Alanine. 3-Ureidopropionate + H2O <=> beta-Alanine + CO2 + Ammonia (R00905, EC 3.5.1.6). Catalysed by beta-ureidopropionase: UPB1 (141472489).
4) New starting compound: Thymine <=> (R)-5,6-Dihydrothymine. (R)-5,6-Dihydrothymine + NADP+ <=> Thymine + NADPH + H+ (R01415, EC 1.3.1.2). Catalysed by dihydropyrimidine dehydrogenase (NADP+): DPYD.
5) (R)-5,6-Dihydrothymine <=> (R)-3-Ureidoisobutyrate. Reaction R03055.
6) (R)-3-Ureidoisobutyrate <=> (R)-3-Amino-2-methylpropanoate. (R)-3-Ureidoisobutyrate + H2O <=> (R)-3-Amino-2-methylpropanoate + CO2 + Ammonia (R04666, EC 3.5.1.6). Catalysed by beta-ureidopropionase: UPB1.

## Reaction sequence 26
1) IMP <=> N6-(1,2-Dicarboxyethyl)-AMP. GTP + IMP + L-Aspartate <=> GDP + Orthophosphate + N6-(1,2-Dicarboxyethyl)-AMP (R01135, EC 6.3.4.4). Catalysed by adenylosuccinate synthase: ADSS1 (141465834), ADSS2 (141475845).
2) N6-(1,2-Dicarboxyethyl)-AMP <=> AMP. N6-(1,2-Dicarboxyethyl)-AMP <=> Fumarate + AMP (R01083, EC 4.3.2.2). Catalysed by adenylosuccinate lyase: ADSL (141474916).
3) AMP => ADP. ATP + AMP <=> 2 ADP (R00127, EC 2.7.4.3). Catalysed by adenylate kinase: AK6 (141477378). Alternatively: Nucleoside triphosphate + AMP <=> NDP + ADP (R00333, EC 2.7.4.10). Catalysed by nucleoside-triphosphate--adenylate kinase: AK3 (141477233).
4) ADP <=> ATP. ATP + NDP <=> ADP + Nucleoside triphosphate (R00331, EC 2.7.4.6). Catalysed by nucleoside-diphosphate kinase: NME6, NME4, NME3, NME7, 141473017, 141473018.

## Reaction sequence 27
1) 1-Phosphatidyl-D-myo-inositol <=> 1-Phosphatidyl-1D-myo-inositol 4-phosphate. ATP + 1-Phosphatidyl-D-myo-inositol <=> ADP + 1-Phosphatidyl-1D-myo-inositol 4-phosphate (R03361, EC 2.7.1.67). Catalysed by phosphatidylinositol 4-kinase A: PI4KA (141472587); phosphatidylinositol 4-kinase B: PI4KB (141475918).
2) 1-Phosphatidyl-1D-myo-inositol 4-phosphate <=> 1-Phosphatidyl-D-myo-inositol 4,5-bisphosphate. ATP + 1-Phosphatidyl-1D-myo-inositol 4-phosphate <=> ADP + 1-Phosphatidyl-D-myo-inositol 4,5-bisphosphate (R03469, EC 2.7.1.68). Catalysed by 1-phosphatidylinositol-4-phosphate 5-kinase: PIP5K1C (141475385), PIP5K1B (141476966).

Name of this pathway: Metabolic pathways - Numenius arquata (Eurasian curlew)
KEGG pathway narq01100
